One subsystem of Escherichia_27 (cgj-tang/MAMBO_MCMC_run), a genome-scale metabolic model of an organism or community that the file does not name: 10 reactions and 7 genes.
The model file names no subsystems; reactions are grouped by the subsystem or pathway that their identifiers have in BiGG, VMH, KEGG or MetaCyc, so a group may be only a fragment of its pathway.

1. 2 3 Dihydroxy 3 methylpentanoate hydro lyase, EC 4.2.1.9
   2,3-Dihydroxy-3-methylvalerate -> H2O + 3MOP  (cytosol_0)
   Genes: kb|g.3210.peg.1295

2. 3-Isopropylmalate:NAD+ oxidoreductase, EC 1.1.1.85
   NAD + 3-Isopropylmalate <-> NADH + H+ + 2-isopropyl-3-oxosuccinate  (cytosol_0)
   Genes: kb|g.3210.peg.3069

3. 2-Oxo-4-methyl-3-carboxypentanoate decarboxylation
   H+ + 2-isopropyl-3-oxosuccinate -> CO2 + 4MOP  (cytosol_0)
   Genes: unknown gene

4. 2 3 Dihydroxy 3 methylpentanoate NADP oxidoreductase, EC 1.1.1.86
   NADP + 2,3-Dihydroxy-3-methylvalerate <-> NADPH + H+ + (R)-3-Hydroxy-3-methyl-2-oxopentanoate  (cytosol_0)
   Genes: kb|g.3210.peg.1445

5. (S)-2-Aceto-2-hydroxybutanoate:NADP+ oxidoreductase (isomerizing), EC 1.1.1.86, 5.4.99.3
   2-Aceto-2-hydroxybutanoate <-> (R)-3-Hydroxy-3-methyl-2-oxopentanoate  (cytosol_0)
   Genes: kb|g.3210.peg.1445

6. L-Valine:pyruvate aminotransferase, EC 2.6.1.66
   Pyruvate + L-Valine <-> L-Alanine + 3-Methyl-2-oxobutanoate  (cytosol_0)
   Genes: kb|g.3210.peg.2669

7. 3-Carboxy-3-hydroxy-4-methylpentanoate 3-methyl-2-oxobutanoate-lyase, EC 2.3.3.13, 4.1.3.12
   H2O + Acetyl-CoA + 3-Methyl-2-oxobutanoate -> CoA + H+ + 2-Isopropylmalate  (cytosol_0)
   Genes: kb|g.3210.peg.3439

8. 2-Isopropylmalate hydro-lyase, EC 4.2.1.33
   2-Isopropylmalate <-> H2O + 2-Isopropylmaleate  (cytosol_0)
   Genes: (kb|g.3210.peg.3404) or (kb|g.3210.peg.3717)

9. 3-Isopropylmalate hydro-lyase, EC 4.2.1.33
   3-Isopropylmalate <-> H2O + 2-Isopropylmaleate  (cytosol_0)
   Genes: (kb|g.3210.peg.3717) and (kb|g.3210.peg.3404)

10. 2 3 Dihydroxy 3 methylbutanoate NADP oxidoreductase, EC 1.1.1.86
   NADP + 2,3-Dihydroxy-isovalerate <-> NADPH + H+ + 2-Oxo-3-hydroxyisovalerate  (cytosol_0)
   Genes: kb|g.3210.peg.1445

Subsystem: Valine, leucine and isoleucine biosynthesis